Acidovorax_sp__Leaf84_SEED_model (roschlec/phdproject): Arginine and proline metabolism
Organism: Acidovorax sp. Leaf84
35 reactions and 43 genes.
The model file names no subsystems; reactions are grouped by the subsystem or pathway that their identifiers have in BiGG, VMH, KEGG or MetaCyc, so a group may be only a fragment of its pathway.

1. Creatinine iminohydrolase, EC 3.5.4.1, 3.5.4.21
   H2O + H+ + Creatinine ⇌ NH3 + N-Methylhydantoin  (cytosol_0)
   Genes: fig|1736240.5.peg.3780

2. N-Methylimidazolidine-2,4-dione amidohydrolase (ATP-hydrolysing), EC 3.5.2.14
   2 H2O + ATP + N-Methylhydantoin ⇌ ADP + Phosphate + 2 H+ + N-Carbamoylsarcosine  (cytosol_0)
   Genes: fig|1736240.5.peg.197

3. 1-Pyrroline-4-hydroxy-2-carboxylate aminohydrolase (decyclizing), EC 3.5.4.22
   NH3 + 2,5-Dioxopentanoate → H2O + H+ + 1-Pyrroline-4-hydroxy-2-carboxylate  (cytosol_0)
   Genes: fig|1736240.5.peg.4746 or (fig|1736240.5.peg.570 or fig|1736240.5.peg.4313)

4. gamma-glutamyl-gamma aminobutyric acid dehydrogenase, EC 1.2.1.-
   H2O + NADP + gamma-glutamyl-gamma-butyraldehyde → NADPH + 2 H+ + gamma-Glutamyl-GABA  (cytosol_0)
   Genes: fig|1736240.5.peg.4271

5. N2-Acetyl-L-ornithine:2-oxoglutarate aminotransferase, EC 2.6.1.11
   2-Oxoglutarate + N-Acetylornithine ⇌ L-Glutamate + 2-Acetamido-5-oxopentanoate  (cytosol_0)
   Genes: fig|1736240.5.peg.2835

6. ATP:L-glutamate 5-phosphotransferase, EC 2.7.2.11
   ATP + L-Glutamate ⇌ ADP + L-Glutamyl 5-phosphate  (cytosol_0)
   Genes: fig|1736240.5.peg.2290

7. L glutamate 5 semialdehyde NADP plus 5 oxidoreductase phosphorylating, EC 1.2.1.41
   NADPH + H+ + L-Glutamyl 5-phosphate → NADP + Phosphate + L-Glutamate5-semialdehyde  (cytosol_0)
   Genes: fig|1736240.5.peg.800

8. L-glutamate 5-semialdehyde dehydratase (spontaneous)
   L-Glutamate5-semialdehyde → H2O + H+ + 1-Pyrroline-5-carboxylate  (cytosol_0)
   Genes: unknown gene

9. Proline dehydrogenase, EC 1.5.99.8
   FAD + L-Proline ⇌ FADH2 + 1-Pyrroline-5-carboxylate  (cytosol_0)
   Genes: fig|1736240.5.peg.1482

10. L-Proline:NADP+ 5-oxidoreductase, EC 1.5.1.2
   NADP + L-Proline ⇌ NADPH + 2 H+ + 1-Pyrroline-5-carboxylate  (cytosol_0)
   Genes: fig|1736240.5.peg.4042

11. L-Proline:NAD+ 5-oxidoreductase, EC 1.5.1.2
   NAD + L-Proline ⇌ NADH + 2 H+ + 1-Pyrroline-5-carboxylate  (cytosol_0)
   Genes: fig|1736240.5.peg.4042

12. L-Glutamate 5-semialdehyde:NAD+ oxidoreductase, EC 1.2.1.88, 1.5.1.12
   H2O + NAD + L-Glutamate5-semialdehyde → NADH + L-Glutamate + 2 H+  (cytosol_0)
   Genes: fig|1736240.5.peg.1482

13. Acetyl-CoA:L-glutamate N-acetyltransferase, EC 2.3.1.1
   Acetyl-CoA + L-Glutamate → CoA + H+ + N-Acetyl-L-glutamate  (cytosol_0)
   Genes: fig|1736240.5.peg.2277 or fig|1736240.5.peg.4644

14. N2-Acetyl-L-ornithine:L-glutamate N-acetyltransferase, EC 2.3.1.35
   L-Glutamate + N-Acetylornithine ⇌ Ornithine + N-Acetyl-L-glutamate  (cytosol_0)
   Genes: fig|1736240.5.peg.2277

15. L ornithine carboxy lyase putrescine forming, EC 4.1.1.17
   Ornithine + H+ → CO2 + Putrescine  (cytosol_0)
   Genes: fig|1736240.5.peg.2001 or fig|1736240.5.peg.3305

16. L ornithine ammonia lyase cyclizing L proline forming, EC 4.3.1.12
   Ornithine → NH3 + L-Proline  (cytosol_0)
   Genes: fig|1736240.5.peg.3697 or fig|1736240.5.peg.2612 or fig|1736240.5.peg.1713 or fig|1736240.5.peg.346

17. L-Proline,2-oxoglutarate:oxygen oxidoreductase (4-hydroxylating), EC 1.14.11.2, 1.14.11.57
   O2 + 2-Oxoglutarate + L-Proline → CO2 + Succinate + trans-4-Hydroxy-L-proline  (cytosol_0)
   Genes: fig|1736240.5.peg.4219

18. trans-4-Hydroxy-L-proline 2-epimerase, EC 5.1.1.8
   trans-4-Hydroxy-L-proline ⇌ cis-4-Hydroxy-D-proline  (cytosol_0)
   Genes: fig|1736240.5.peg.4744 or fig|1736240.5.peg.4604

19. cis-4-Hydroxy-D-proline:oxygen oxidoreductase (deaminating), EC 1.4.3.3
   O2 + cis-4-Hydroxy-D-proline → H2O2 + H+ + 1-Pyrroline-4-hydroxy-2-carboxylate  (cytosol_0)
   Genes: fig|1736240.5.peg.4743

20. trans 4 Hydroxy L proline acceptor oxidoreductase, EC 1.5.-.-
   FAD + trans-4-Hydroxy-L-proline ⇌ FADH2 + 3-Hydroxy-L-1-pyrroline-5-carboxylate  (cytosol_0)
   Genes: fig|1736240.5.peg.1482

21. proline racemase, EC 5.1.1.4
   L-Proline ⇌ D-Proline  (cytosol_0)
   Genes: fig|1736240.5.peg.4744

22. D-Proline:oxygen oxidoreductase (deaminating), EC 1.4.3.3
   O2 + D-Proline → H2O2 + H+ + 1-Pyrroline-2-carboxylate  (cytosol_0)
   Genes: fig|1736240.5.peg.4743

23. N2-Acetyl-L-ornithine amidohydrolase, EC 3.5.1.14, 3.5.1.16
   H2O + N-Acetylornithine ⇌ Acetate + Ornithine  (cytosol_0)
   Genes: fig|1736240.5.peg.1732 or fig|1736240.5.peg.2467

24. L Arginine 4 aminobutanoate amidinotransferase, EC 2.1.4.1
   L-Arginine + GABA ⇌ Ornithine + 4-Guanidinobutanoate  (cytosol_0)
   Genes: fig|1736240.5.peg.2141

25. Carbamoyl-phosphate:L-ornithine carbamoyltransferase, EC 2.1.3.3
   Ornithine + Carbamoylphosphate → Phosphate + H+ + Citrulline  (cytosol_0)
   Genes: fig|1736240.5.peg.2816 or fig|1736240.5.peg.2834 or fig|1736240.5.peg.2833

26. 4-Guanidinobutanoate amidinohydrolase, EC 3.5.3.7
   H2O + 4-Guanidinobutanoate ⇌ Urea + GABA  (cytosol_0)
   Genes: fig|1736240.5.peg.2425 or fig|1736240.5.peg.1582

27. ATP:N-acetyl-L-glutamate 5-phosphotransferase, EC 2.7.2.8
   ATP + N-Acetyl-L-glutamate ⇌ ADP + n-acetylglutamyl-phosphate  (cytosol_0)
   Genes: fig|1736240.5.peg.1112 or fig|1736240.5.peg.1112

28. N acetyl L glutamate 5 semialdehyde NADP plus 5 oxidoreductase phosphrylating, EC 1.2.1.38
   NADPH + H+ + n-acetylglutamyl-phosphate → NADP + Phosphate + 2-Acetamido-5-oxopentanoate  (cytosol_0)
   Genes: fig|1736240.5.peg.620 or fig|1736240.5.peg.2185

29. L arginine carboxy lyase agmatine forming, EC 4.1.1.19
   L-Arginine + H+ → CO2 + Agmatine  (cytosol_0)
   Genes: fig|1736240.5.peg.2001

30. L-Arginine amidinohydrolase, EC 3.5.3.1
   H2O + L-Arginine → Ornithine + Urea  (cytosol_0)
   Genes: fig|1736240.5.peg.796

31. carbamoyl-phosphate:N2-acetyl-L-ornithine carbamoyltransferase, EC 2.1.3.9
   Carbamoylphosphate + N-Acetylornithine → Phosphate + H+ + N-Acetyl-L-citrulline  (cytosol_0)
   Genes: fig|1736240.5.peg.741

32. 4-Aminobutyraldehyde:NAD+ oxidoreductase, EC 1.2.1.3
   H2O + NADP + 4-Aminobutanal → NADPH + 2 H+ + GABA  (cytosol_0)
   Genes: fig|1736240.5.peg.3799 or fig|1736240.5.peg.3828 or fig|1736240.5.peg.537 or fig|1736240.5.peg.2901 or fig|1736240.5.peg.4302 or fig|1736240.5.peg.5256

33. 4-aminobutanal:NAD+ 1-oxidoreductase, EC 1.2.1.-, 1.2.1.19, 1.2.1.3
   H2O + NAD + 4-Aminobutanal → NADH + 2 H+ + GABA  (cytosol_0)
   Genes: (fig|1736240.5.peg.2901 or fig|1736240.5.peg.5256 or fig|1736240.5.peg.4302 or fig|1736240.5.peg.3799 or fig|1736240.5.peg.537 or fig|1736240.5.peg.3828) or fig|1736240.5.peg.4271

34. rxn05126, EC 1.2.1.-
   H2O + NAD + gamma-glutamyl-gamma-butyraldehyde → NADH + 2 H+ + gamma-Glutamyl-GABA  (cytosol_0)
   Genes: fig|1736240.5.peg.4271

35. Urea-1-carboxylate amidohydrolase, EC 3.5.1.54
   H2O + 3 H+ + Allophanate → 2 CO2 + 2 NH3  (cytosol_0)
   Genes: fig|1736240.5.peg.4826

Genes: fig|1736240.5.peg.4744, fig|1736240.5.peg.4604, fig|1736240.5.peg.2290, fig|1736240.5.peg.2277, fig|1736240.5.peg.4644, fig|1736240.5.peg.3780, fig|1736240.5.peg.2001, fig|1736240.5.peg.3305, fig|1736240.5.peg.4746, fig|1736240.5.peg.570, fig|1736240.5.peg.4313, fig|1736240.5.peg.197, fig|1736240.5.peg.4271, fig|1736240.5.peg.3697, fig|1736240.5.peg.2612, fig|1736240.5.peg.1713, fig|1736240.5.peg.346, fig|1736240.5.peg.1482, fig|1736240.5.peg.4743, fig|1736240.5.peg.2835, fig|1736240.5.peg.2425, fig|1736240.5.peg.1582, fig|1736240.5.peg.1112, fig|1736240.5.peg.796, fig|1736240.5.peg.4042, fig|1736240.5.peg.741, fig|1736240.5.peg.1732, fig|1736240.5.peg.2467, fig|1736240.5.peg.2141, fig|1736240.5.peg.3799, fig|1736240.5.peg.3828, fig|1736240.5.peg.537, fig|1736240.5.peg.2901, fig|1736240.5.peg.4302, fig|1736240.5.peg.5256, fig|1736240.5.peg.4219, fig|1736240.5.peg.800, fig|1736240.5.peg.620, fig|1736240.5.peg.2185, fig|1736240.5.peg.4826, fig|1736240.5.peg.2816, fig|1736240.5.peg.2834, fig|1736240.5.peg.2833